One subsystem of model_bp3 (SystemsBioinformatics/pub-data), a genome-scale metabolic model of an organism or community that the file does not name: 29 reactions and 22 genes.

reaction | equation | compartment | EC | gene rule | PMID
R02549 (4-Aminobutyraldehyde+NAD++H2O<=>4-Aminobutanoate+NADH+H+) | 4-Aminobutyraldehyde + NAD+ + H2O <-> 4-Aminobutanoate + NADH + H+ | C 00001 | - | BP0360 | -
R01986 (4-Aminobutyraldehyde+NADP++H2O<=>4-Aminobutanoate+NADPH+H+) | NADP+ + 4-Aminobutyraldehyde + H2O <-> NADPH + 4-Aminobutanoate + H+ | C 00001 | - | BP0360 | -
R09082 (Carboxynorspermidine<=>Norspermidine+CO2) | Carboxynorspermidine <-> Norspermidine + CO2 | C 00001 | - | BP0731 | -
R09081 (Carboxyspermidine<=>Spermidine+CO2) | Carboxyspermidine <-> Spermidine + CO2 | C 00001 | - | BP0731 | -
R01920 (S-Adenosylmethioninamine+Putrescine<=>5'-Methylthioadenosine+Spermidine) | Putrescine + S-Adenosylmethioninamine <-> 5''-Methylthioadenosine + Spermidine | C 00001 | - | BP1657 or BP2060 | -
R02869 (S-Adenosylmethioninamine+Spermidine<=>5'-Methylthioadenosine+Spermine) | S-Adenosylmethioninamine + Spermidine <-> Spermine + 5''-Methylthioadenosine | C 00001 | - | BP1657 or BP2060 | -
R00245 (L-Glutamate5-semialdehyde+NAD++H2O<=>L-Glutamate+NADH+H+) | NAD+ + L-Glutamate 5-semialdehyde + H2O <-> NADH + L-Glutamate + H+ | C 00002 | - | BP0429 | -
R00707 ((S)-1-Pyrroline-5-carboxylate+NAD++2H2O<=>L-Glutamate+NADH+H+) | NAD+ + (S)-1-Pyrroline-5-carboxylate + 2 H2O <-> NADH + L-Glutamate + H+ | C 00002 | - | BP0429 | -
R03291 (Hydroxyproline+NAD+<=>L-1-Pyrroline-3-hydroxy-5-carboxylate+NADH+H+) | Hydroxyproline + NAD+ <-> L-1-Pyrroline-3-hydroxy-5-carboxylate + NADH + H+ | C 00001 | - | BP1280 | -
R03293 (Hydroxyproline+NADP+<=>L-1-Pyrroline-3-hydroxy-5-carboxylate+NADPH+H+) | Hydroxyproline + NADP+ <-> L-1-Pyrroline-3-hydroxy-5-carboxylate + NADPH + H+ | C 00001 | - | BP1280 | -
R04444 (L-1-Pyrroline-3-hydroxy-5-carboxylate+NAD++2H2O<=>L-erythro-4-Hydroxyglutamate+NADH+H+) | L-1-Pyrroline-3-hydroxy-5-carboxylate + NAD+ + 2 H2O <-> L-erythro-4-Hydroxyglutamate + NADH + H+ | C 00001 | - | BP0429 | -
R05053 (D-Aspartate+(4R)-4-Hydroxy-2-oxoglutarate<=>Oxaloacetate+L-erythro-4-Hydroxyglutamate) | (4R)-4-Hydroxy-2-oxoglutarate + D-Aspartate <-> Oxaloacetate + L-erythro-4-Hydroxyglutamate | C 00001 | - | BP0769 | -
R05052 (L-erythro-4-Hydroxyglutamate+2-Oxoglutarate<=>(4R)-4-Hydroxy-2-oxoglutarate+L-Glutamate) | 2-Oxoglutarate + L-erythro-4-Hydroxyglutamate <-> L-Glutamate + (4R)-4-Hydroxy-2-oxoglutarate | C 00001 | - | BP2292 or BP1319 | -
R00667 (L-Ornithine+2-Oxoglutarate<=>L-Glutamate5-semialdehyde+L-Glutamate) | 2-Oxoglutarate + L-Ornithine <-> L-Glutamate + L-Glutamate 5-semialdehyde | C 00001 | - | BP0539 | -
R00239 (ATP+L-Glutamate<=>ADP+L-Glutamyl5-phosphate) | L-Glutamate + ATP <-> L-Glutamyl 5-phosphate + ADP | C 00001 | - | BP0746 | -
R03313 (L-Glutamate5-semialdehyde+Orthophosphate+NADP+<=>L-Glutamyl5-phosphate+NADPH+H+) | L-Glutamate 5-semialdehyde + Orthophosphate + NADP+ <-> NADPH + L-Glutamyl 5-phosphate + H+ | C 00001 | - | BP2040 or BP2041 | -
R00708 ((S)-1-Pyrroline-5-carboxylate+NADP++2H2O<=>L-Glutamate+NADPH+H+) | NADP+ + (S)-1-Pyrroline-5-carboxylate + 2 H2O <-> L-Glutamate + NADPH + H+ | C 00001 | - | BP0429 | -
R05051 (L-erythro-4-Hydroxyglutamate+NADH+H+<=>L-4-Hydroxyglutamatesemialdehyde+NAD++H2O) | L-erythro-4-Hydroxyglutamate + NADH + H+ <-> L-4-Hydroxyglutamate semialdehyde + NAD+ + H2O | C 00001 | - | BP0429 | -
R00135 (Peptide+H2O<=>L-Proline+Peptide) | H2O <-> L-Proline + Peptide | C 00001 | - | BP3691 | -
R00671 (L-Ornithine<=>L-Proline+Ammonia) | L-Ornithine <-> L-Proline + Ammonia | C 00001 | - | BP1505 or BP0354 | -
R01248 (L-Proline+NAD+<=>(S)-1-Pyrroline-5-carboxylate+NADH+H+) | L-Proline + NAD+ <-> (S)-1-Pyrroline-5-carboxylate + NADH + H+ | C 00001 | - | BP1280 | -
R05050 (N4-Acetylaminobutanal+NAD++H2O<=>4-Acetamidobutanoate+NADH+H+) | NAD+ + N4-Acetylaminobutanal + H2O <-> NADH + 4-Acetamidobutanoate + H+ | C 00002 | - | BP0360 | -
R00551 (L-Arginine+H2O<=>L-Ornithine+Urea) | L-Arginine + H2O <-> Urea + L-Ornithine | C 00001 | - | BP0538 | -
R01157 (Agmatine+H2O<=>Putrescine+Urea) | Agmatine + H2O <-> Putrescine + Urea | C 00002 | - | BP1531 | -
R00566 (L-Arginine<=>Agmatine+CO2) | L-Arginine <-> Agmatine + CO2 | C 00001 | - | BP0190 | -
R03180 (4-Guanidinobutanamide+H2O<=>4-Guanidinobutanoate+Ammonia) | 4-Guanidinobutanamide + H2O <-> Ammonia + 4-Guanidinobutanoate | C 00002 | - | BP2039 or BP1874 | -
R01563 (N-Carbamoylsarcosine+H2O<=>Sarcosine+CO2+Ammonia) | N-Carbamoylsarcosine + H2O <-> Sarcosine + Ammonia + CO2 | C 00001 | - | BP0582 | -
R04445 (L-1-Pyrroline-3-hydroxy-5-carboxylate+NADP++2H2O<=>L-erythro-4-Hydroxyglutamate+NADPH+H+) | L-1-Pyrroline-3-hydroxy-5-carboxylate + NADP+ + 2 H2O <-> L-erythro-4-Hydroxyglutamate + NADPH + H+ | C 00002 | - | BP0429 | -
R01251 (L-Proline+NADP+<=>(S)-1-Pyrroline-5-carboxylate+NADPH+H+) | L-Proline + NADP+ <-> (S)-1-Pyrroline-5-carboxylate + NADPH + H+ | C 00002 | - | BP1280 | -

Subsystem: Arginine and proline metabolism